Cardiolipin Biosynthesis CL(20:4(5Z,8Z,11Z,14Z)/18:1(9Z)/22:6(4Z,7Z,10Z,13Z,16Z,19Z)/18:1(11Z)) (SMP0072092, PW073108)

Organism: Mus musculus
Category: Metabolic

Steps:
1. NADH + Dihydroxyacetone phosphate + Hydrogen Ion => NAD + Glycerol 3-phosphate; catalyst: Glycerol-3-phosphate dehydrogenase [NAD(+)], cytoplasmic (Gpd1)
2. Arachidonyl-CoA + Glycerol 3-phosphate => Coenzyme A + LPA(20:4(5Z,8Z,11Z,14Z)/0:0); catalyst: Glycerol-3-phosphate acyltransferase 1, mitochondrial (Gpam)
3. LPA(20:4(5Z,8Z,11Z,14Z)/0:0) + Oleoyl-CoA => Coenzyme A + PA(20:4(5Z,8Z,11Z,14Z)/18:1(9Z)); catalyst: 1-acyl-sn-glycerol-3-phosphate acyltransferase epsilon (Agpat5)
4. Transport: PA(20:4(5Z,8Z,11Z,14Z)/18:1(9Z)) [Mitochondrial Outer Membrane] => PA(20:4(5Z,8Z,11Z,14Z)/18:1(9Z)) [Mitochondrial Inner Membrane]
5. PA(20:4(5Z,8Z,11Z,14Z)/18:1(9Z)) + Cytidine triphosphate => CDP-DG(20:4(5Z,8Z,11Z,14Z)/18:1(9Z)) + Pyrophosphate; catalyst: Phosphatidate cytidylyltransferase 2 (Cds2); EC 2.7.7.41
6. CDP-DG(20:4(5Z,8Z,11Z,14Z)/18:1(9Z)) + Glycerol 3-phosphate => Cytidine monophosphate + PGP(20:4(5Z,8Z,11Z,14Z)/18:1(9Z)); catalyst: CDP-diacylglycerol--glycerol-3-phosphate 3-phosphatidyltransferase, mitochondrial (Pgs1); EC 2.7.8.5
7. Water + PGP(20:4(5Z,8Z,11Z,14Z)/18:1(9Z)) => Phosphate + PG(20:4(5Z,8Z,11Z,14Z)/18:1(9Z)); catalyst: Phosphatidylglycerophosphatase and protein-tyrosine phosphatase 1 (Ptpmt1)
8. CDP-DG(22:6(4Z,7Z,10Z,13Z,16Z,19Z)/18:1(11Z)) + PG(20:4(5Z,8Z,11Z,14Z)/18:1(9Z)) => Cytidine monophosphate + CL(20:4(5Z,8Z,11Z,14Z)/18:1(9Z)/22:6(4Z,7Z,10Z,13Z,16Z,19Z)/18:1(11Z)); catalyst: Cardiolipin synthase (CMP-forming) (Crls1)

Linked pathways:
Glycolysis via Dihydroxyacetone phosphate

Proteins:
Glycerol-3-phosphate acyltransferase 1, mitochondrial (Gpam, Q61586); Phosphatidylglycerophosphatase and protein-tyrosine phosphatase 1 (Ptpmt1, Q66GT5); CDP-diacylglycerol--glycerol-3-phosphate 3-phosphatidyltransferase, mitochondrial (Pgs1, Q8BHF7); Phosphatidate cytidylyltransferase 2 (Cds2, Q99L43); 1-acyl-sn-glycerol-3-phosphate acyltransferase epsilon (Agpat5, Q9D1E8); Cardiolipin synthase (CMP-forming) (Crls1, Q80ZM8); Glycerol-3-phosphate dehydrogenase [NAD(+)], cytoplasmic (Gpd1, P13707)

Metabolites:
Arachidonyl-CoA; CDP-DG(20:4(5Z,8Z,11Z,14Z)/18:1(9Z)); CDP-DG(22:6(4Z,7Z,10Z,13Z,16Z,19Z)/18:1(11Z)); CL(20:4(5Z,8Z,11Z,14Z)/18:1(9Z)/22:6(4Z,7Z,10Z,13Z,16Z,19Z)/18:1(11Z)); Coenzyme A; Cytidine monophosphate; Cytidine triphosphate; Dihydroxyacetone phosphate; Glycerol 3-phosphate; Hydrogen Ion; LPA(20:4(5Z,8Z,11Z,14Z)/0:0); NAD; NADH; Oleoyl-CoA; PA(20:4(5Z,8Z,11Z,14Z)/18:1(9Z)); PG(20:4(5Z,8Z,11Z,14Z)/18:1(9Z)); PGP(20:4(5Z,8Z,11Z,14Z)/18:1(9Z)); Phosphate; Pyrophosphate; Water

Summary:
Cardiolipin (CL) is an important component of the inner mitochondrial membrane where it constitutes about 20% of the total lipid composition. It is essential for the optimal function of numerous enzymes that are involved in mitochondrial energy metabolism (Wikipedia). Cardiolipin biosynthesis occurs mainly in the mitochondria, but there also exists an alternative synthesis route for CDP-diacylglycerol that takes place in the endoplasmic reticulum. This second route may supplement this pathway. All membrane-localized enzymes are coloured dark green in the image. First, dihydroxyacetone phosphate (or glycerone phosphate) from glycolysis is used by the cytosolic enzyme glycerol-3-phosphate dehydrogenase [NAD(+)] to synthesize sn-glycerol 3-phosphate. Second, the mitochondrial outer membrane enzyme glycerol-3-phosphate acyltransferase esterifies an acyl-group to the sn-1 position of sn-glycerol 3-phosphate to form 1-acyl-sn-glycerol 3-phosphate (lysophosphatidic acid or LPA). Third, the enzyme 1-acyl-sn-glycerol-3-phosphate acyltransferase converts LPA into phosphatidic acid (PA or 1,2-diacyl-sn-glycerol 3-phosphate) by esterifying an acyl-group to the sn-2 position of the glycerol backbone. PA is then transferred to the inner mitochondrial membrane to continue cardiolipin synthesis. Fourth, magnesium-dependent phosphatidate cytidylyltransferase catalyzes the conversion of PA into CDP-diacylglycerol. Fifth, CDP-diacylglycerol--glycerol-3-phosphate 3-phosphatidyltransferase synthesizes phosphatidylglycerophosphate (PGP). Sixth, phosphatidylglycerophosphatase and protein-tyrosine phosphatase dephosphorylates PGP to form phosphatidylglycerol (PG). Last, cardiolipin synthase catalyzes the synthesis of cardiolipin by transferring a phosphatidyl group from a second CDP-diacylglycerol to PG. It requires a divalent metal cation cofactor.